One subsystem of ST32122_grampos_2022gapclosed (jeremymchacon/comets_protocols), a genome-scale metabolic model of an organism or community that the file does not name: 45 reactions and 82 genes.
The model file names no subsystems; reactions are grouped by the subsystem or pathway that their identifiers have in BiGG, VMH, KEGG or MetaCyc, so a group may be only a fragment of its pathway.

1. Calcium transport via ABC system, EC 3.6.3.8
   ATP [cytosol] + H2O [cytosol] + Calcium [extracellular space] => ADP [cytosol] + Calcium [cytosol] + H+ [cytosol] + Phosphate [cytosol]
   Genes: G_ST2767717309 or ST2767717985

2. Cytochrome oxidase bd (ubiquinol-8: 2 protons)
   2 H+ [cytosol] + 0.5 O2 [cytosol] + Ubiquinol-8 [cytosol] => H2O [cytosol] + Ubiquinone-8 [cytosol] + 2 H+ [extracellular space]
   Genes: G_ST2767721149 or (G_ST2767717600 and ST2767717601 and ST2767717602)

3. Cytochrome oxidase bd (ubiquinol-8: 2 protons) (periplasm)
   2 H+ [cytosol] + 0.5 O2 [cytosol] + Ubiquinol-8 [cytosol] => H2O [cytosol] + Ubiquinone-8 [cytosol] + 2 H+ [periplasm]
   Genes: ST2767721148

4. Formate dehydrogenase (quinone-8: 2 protons), EC 1.2.2.1
   Formate [cytosol] + 3 H+ [cytosol] + Ubiquinone-8 [cytosol] => CO2 [cytosol] + Ubiquinol-8 [cytosol] + 2 H+ [extracellular space]
   Genes: ST2767714591

5. Formate dehydrogenase (quinone-8) (periplasm)
   2 H+ [cytosol] + Ubiquinone-8 [cytosol] + Formate [periplasm] => Ubiquinol-8 [cytosol] + CO2 [periplasm] + H+ [periplasm]
   Genes: ST2767720135

6. Formate dehydrogenase (quinone-8) (periplasm), EC 1.2.2.1
   2 H+ [cytosol] + Ubiquinone-8 [cytosol] + Formate [periplasm] => CO2 [cytosol] + Ubiquinol-8 [cytosol] + H+ [periplasm]
   Genes: ST2767720135

7. Glycerol-3-phosphate dehydrogenase (ubiquinone-8)
   Glycerol 3-phosphate + Ubiquinone-8 => Dihydroxyacetone phosphate + Ubiquinol-8  (cytosol)
   Genes: ST2767714304

8. Glycerol-3-phosphate dehydrogenase (demethylmenaquinone-8), EC 1.1.99.5
   2-Demethylmenaquinone 8 + Glycerol 3-phosphate => 2-Demethylmenaquinol 8 + Dihydroxyacetone phosphate  (cytosol)
   Genes: ST2767714304

9. Glucose dehydrogenase (ubiquinone-8 as acceptor) (periplasm)
   Ubiquinone-8 [cytosol] + D-Glucose [periplasm] + H2O [periplasm] => Ubiquinol-8 [cytosol] + D-Gluconate [periplasm] + H+ [periplasm]
   Genes: G_ST2767714606 or ST2767715817

10. Hydrogenase (ubiquinone-8: 2 protons)
   2 H+ [cytosol] + H2 [cytosol] + Ubiquinone-8 [cytosol] => Ubiquinol-8 [cytosol] + 2 H+ [extracellular space]
   Genes: G_ST2767713809 or (G_ST2767713809 and ST2767713810)

11. Hydrogenase (ubiquinone-8: 2 protons) (periplasm)
   2 H+ [cytosol] + H2 [cytosol] + Ubiquinone-8 [cytosol] => Ubiquinol-8 [cytosol] + 2 H+ [periplasm]
   Genes: G_ST2767713809 or (G_ST2767713809 and ST2767713810)

12. Hydrogenase (Demethylmenaquinone-8: 2 protons), EC 1.18.99.1
   2-Demethylmenaquinone 8 [cytosol] + 2 H+ [cytosol] + H2 [cytosol] => 2-Demethylmenaquinol 8 [cytosol] + 2 H+ [extracellular space]
   Genes: G_ST2767713809 or (G_ST2767713809 and ST2767713810)

13. Hydrogenase (Demethylmenaquinone-8: 2 protons) (periplasm), EC 1.18.99.1
   2-Demethylmenaquinone 8 [cytosol] + 2 H+ [cytosol] + H2 [cytosol] => 2-Demethylmenaquinol 8 [cytosol] + 2 H+ [periplasm]
   Genes: G_ST2767713809 or (G_ST2767713809 and ST2767713810)

14. L-Lactate dehydrogenase (ubiquinone), EC 1.1.2.3
   L-Lactate + Ubiquinone-8 => Pyruvate + Ubiquinol-8  (cytosol)
   Genes: G_ST2767713682 or (G_ST2767713774 and ST2767713775) or (G_ST2767713774 and ST2767713775 and ST2767713776)

15. Pyruvate oxidase
   H2O + Pyruvate + Ubiquinone-8 => Acetate + CO2 + Ubiquinol-8  (cytosol)
   Genes: ST2767715098

16. NADH dehydrogenase (ubiquinone-8 & 3 protons), EC 1.6.5.3
   4 H+ [cytosol] + NADH [cytosol] + Ubiquinone-8 [cytosol] => NAD+ [cytosol] + Ubiquinol-8 [cytosol] + 3 H+ [extracellular space]
   Genes: G_ST2767712961 and ST2767716764 and ST2767716765

17. NADH dehydrogenase (ubiquinone-8 & 3 protons) (periplasm), EC 1.6.5.3
   4 H+ [cytosol] + NADH [cytosol] + Ubiquinone-8 [cytosol] => NAD+ [cytosol] + Ubiquinol-8 [cytosol] + 3 H+ [periplasm]
   Genes: (G_ST2767712961 and ST2767716765) or (G_ST2767712961 and ST2767716764 and ST2767716765)

18. NADH dehydrogenase (demethylmenaquinone-8 & 3 protons) (periplasm), EC 1.6.5.3
   2-Demethylmenaquinone 8 [cytosol] + 4 H+ [cytosol] + NADH [cytosol] => 2-Demethylmenaquinol 8 [cytosol] + NAD+ [cytosol] + 3 H+ [periplasm]
   Genes: G_ST2767712961 and ST2767716764 and ST2767716765

19. NADH2r
   H+ + NADH + Ubiquinone => NAD+ + Ubiquinol  (cytosol)
   Genes: G_ST2767716799 and ST2767716800 and ST2767716801 and ST2767716802 and ST2767716803 and ST2767716804 and ST2767716805 and ST2767716807 and ST2767716808 and ST2767716809 and ST2767716810 and ST2767716811 and ST2767716812

20. NADH dehydrogenase (ubiquinone-8 )
   H+ + NADH + Ubiquinone-8 => NAD+ + Ubiquinol-8  (cytosol)
   Genes: G_ST2767715009 or ST2767716757 or ST2767718362 or ST2767721902 or (G_ST2767716799 and ST2767716800 and ST2767716801 and ST2767716802 and ST2767716803 and ST2767716804 and ST2767716805 and ST2767716807 and ST2767716808 and ST2767716809 and ST2767716810 and ST2767716811 and ST2767716812)

21. NADH dehydrogenase (demethylmenaquinone-8 & 2.8 protons), EC 1.6.5.3
   2-Demethylmenaquinone 8 [cytosol] + 3.8 H+ [cytosol] + NADH [cytosol] => 2-Demethylmenaquinol 8 [cytosol] + NAD+ [cytosol] + 2.8 H+ [extracellular space]
   Genes: G_ST2767718362 or (G_ST2767712961 and ST2767716764 and ST2767716765)

22. NADH dehydrogenase (demethylmenaquinone-8 & 0 protons)
   2-Demethylmenaquinone 8 + H+ + NADH => 2-Demethylmenaquinol 8 + NAD+  (cytosol)
   Genes: G_ST2767715009 or ST2767718362 or (G_ST2767716799 and ST2767716800 and ST2767716801 and ST2767716802 and ST2767716803 and ST2767716804 and ST2767716805 and ST2767716807 and ST2767716808 and ST2767716809 and ST2767716810 and ST2767716811 and ST2767716812)

23. NADPH Quinone Reductase (Ubiquinone-8)
   H+ + NADPH + Ubiquinone-8 => NADP+ + Ubiquinol-8  (cytosol)
   Genes: G_ST2767713575 or ST2767717919

24. NAD transhydrogenase, EC 1.6.1.3
   NAD+ + NADPH => NADH + NADP+  (cytosol)
   Genes: ST2767721911

25. Nitrite Reductase (NADH), EC 1.7.1.4
   5 H+ + 3 NADH + Nitrite => 2 H2O + 3 NAD+ + Ammonium  (cytosol)
   Genes: G_ST2767719135 or (G_ST2767719134 and ST2767719135) or (G_ST2767715207 and ST2767719134 and ST2767719135)

26. QRr
   H+ + NADPH + Ubiquinone => NADP+ + Ubiquinol  (cytosol)
   Genes: ST2767717451

27. Succinate dehydrogenase (irreversible)
   Ubiquinone-8 + Succinate => Fumarate + Ubiquinol-8  (cytosol)
   Genes: ST2767714073

28. Thioredoxin reductase (NADPH), EC 1.8.1.9
   H+ + NADPH + Oxidized thioredoxin => NADP+ + Reduced thioredoxin  (cytosol)
   Genes: G_ST2767713931 or ST2767717553 or ST2767717554 or ST2767720819 or ST2767721917 or ST2767722105 or ST2767722107

29. Crotonobetainyl-CoA: carnitine CoA transferase, EC 2.8.3.21
   L-Carnitine + Crotonobetainyl-CoA <=> L-Carnitinyl-CoA + Crotonobetaine  (cytosol)
   Genes: ST2767719672

30. Carnityl-CoA dehydratse, EC 4.2.1.149
   L-Carnitinyl-CoA <=> Crotonobetainyl-CoA + H2O  (cytosol)
   Genes: ST2767714143

31. CYO1a
   2 H+ [cytosol] + 2 Ferricytochrome c [cytosol] + Ubiquinol [cytosol] => 2 H+ [extracellular space] + 2 Ferrocytochrome c C42H53FeN8O6S2 [cytosol] + Ubiquinone [cytosol]
   Genes: G_ST2767713690 and ST2767719551 and ST2767719552

32. CYO1b
   0.5 O2 + 2 Ferrocytochrome c C42H53FeN8O6S2 => H2O + 2 Ferricytochrome c  (cytosol)
   Genes: G_ST2767719545 and ST2767719546 and ST2767719550 and ST2767719818

33. Cytochrome oxidase bd (menaquinol-8: 2 protons) (periplasm)
   2 H+ [cytosol] + Menaquinol 8 [cytosol] + 0.5 O2 [cytosol] => H2O [cytosol] + Menaquinone 8 [cytosol] + 2 H+ [periplasm]
   Genes: G_ST2767713368 and ST2767717600 and ST2767717601 and ST2767717602

34. Formate Dehydrogenase (menaquinone-8) (periplasm)
   2 H+ [cytosol] + Menaquinone 8 [cytosol] + Formate [periplasm] => Menaquinol 8 [cytosol] + CO2 [periplasm] + H+ [periplasm]
   Genes: ST2767720135

35. Formate Dehydrogenase (menaquinone-8) (periplasm), EC 1.2.2.1
   2 H+ [cytosol] + Menaquinone 8 [cytosol] + Formate [periplasm] => CO2 [cytosol] + Menaquinol 8 [cytosol] + H+ [periplasm]
   Genes: ST2767720135

36. Glycerol-3-phosphate dehydrogenase (menaquinone-8)
   Glycerol 3-phosphate + Menaquinone 8 => Dihydroxyacetone phosphate + Menaquinol 8  (cytosol)
   Genes: ST2767714304

37. Hydrogenase (menaquinone8: 2 protons) (periplasm)
   2 H+ [cytosol] + H2 [cytosol] + Menaquinone 8 [cytosol] => Menaquinol 8 [cytosol] + 2 H+ [periplasm]
   Genes: G_ST2767713809 or (G_ST2767713809 and ST2767713810)

38. L-Lactate dehydrogenase (menaquinone), EC 1.1.2.3
   L-Lactate + Menaquinone 8 => Menaquinol 8 + Pyruvate  (cytosol)
   Genes: G_ST2767713682 or (G_ST2767713774 and ST2767713775) or (G_ST2767713774 and ST2767713775 and ST2767713776)

39. NADH dehydrogenase (menaquinone-8 & 0 protons)
   H+ + Menaquinone 8 + NADH => Menaquinol 8 + NAD+  (cytosol)
   Genes: G_ST2767715009 or ST2767718362 or ST2767722748 or (G_ST2767716799 and ST2767716800 and ST2767716801 and ST2767716802 and ST2767716803 and ST2767716804 and ST2767716805 and ST2767716807 and ST2767716808 and ST2767716809 and ST2767716810 and ST2767716811 and ST2767716812)

40. NADH dehydrogenase (menaquinone-8 & 3 protons) (periplasm), EC 1.6.5.3
   4 H+ [cytosol] + Menaquinone 8 [cytosol] + NADH [cytosol] => Menaquinol 8 [cytosol] + NAD+ [cytosol] + 3 H+ [periplasm]
   Genes: (G_ST2767712961 and ST2767716764 and ST2767716765) or (G_ST2767716758 and ST2767716759 and ST2767716763 and ST2767716977) or (G_ST2767714592 and ST2767714593 and ST2767716757 and ST2767716758 and ST2767716759 and ST2767716761 and ST2767716762 and ST2767716763 and ST2767716765 and ST2767716977)

41. NADH dehydrogenase (menaquinone-8 & 2 protons), EC 1.6.5.3
   3 H+ [cytosol] + Menaquinone 8 [cytosol] + NADH [cytosol] => Menaquinol 8 [cytosol] + NAD+ [cytosol] + 2 H+ [extracellular space]
   Genes: G_ST2767718362 or (G_ST2767712961 and ST2767716764 and ST2767716765)

42. NADPH Quinone Reductase (Menaquinone-8)
   H+ + Menaquinone 8 + NADPH => Menaquinol 8 + NADP+  (cytosol)
   Genes: G_ST2767716806 or ST2767722748

43. Cytochrome oxidase bd (plastocianine-8  2 protons) (periplasm)
   0.5 O2 + Plastoquinol => H2O + Plastoquinone  (periplasm)
   Genes: ST2767721148

44. NAD(P)H dehydrogenase (plastoquinone-8 & 3 protons) (periplasm)
   4 H+ [cytosol] + NADPH [cytosol] + Plastoquinone [periplasm] => NADP+ [cytosol] + 3 H+ [periplasm] + Plastoquinol [periplasm]
   Genes: (G_ST2767714592 and ST2767716757 and ST2767716760 and ST2767716761 and ST2767716764 and ST2767716766) or (G_ST2767712961 and ST2767714592 and ST2767716757 and ST2767716760 and ST2767716761 and ST2767716764 and ST2767716766) or (G_ST2767714592 and ST2767716757 and ST2767716760 and ST2767716761 and ST2767716764 and ST2767716765 and ST2767716766) or (G_ST2767712961 and ST2767714592 and ST2767716757 and ST2767716760 and ST2767716761 and ST2767716764 and ST2767716765 and ST2767716766)

45. NAD(P)H dehydrogenase (plastoquinone-8 & 3 protons) (periplasm)
   4 H+ [cytosol] + NADH [cytosol] + Plastoquinone [periplasm] => NAD+ [cytosol] + 3 H+ [periplasm] + Plastoquinol [periplasm]
   Genes: (G_ST2767714592 and ST2767716757 and ST2767716760 and ST2767716761 and ST2767716764 and ST2767716766) or (G_ST2767712961 and ST2767714592 and ST2767716757 and ST2767716760 and ST2767716761 and ST2767716764 and ST2767716766) or (G_ST2767714592 and ST2767716757 and ST2767716760 and ST2767716761 and ST2767716764 and ST2767716765 and ST2767716766) or (G_ST2767712961 and ST2767714592 and ST2767716757 and ST2767716760 and ST2767716761 and ST2767716764 and ST2767716765 and ST2767716766)

Genes: G_ST2767717309, ST2767717985, ST2767719672, ST2767714143, G_ST2767713690, ST2767719551, ST2767719552, G_ST2767719545, ST2767719546, ST2767719550, ST2767719818, G_ST2767721149, G_ST2767717600, ST2767717601, ST2767717602, G_ST2767713368, ST2767717600, ST2767721148, ST2767714591, ST2767720135, ST2767714304, G_ST2767714606, ST2767715817, G_ST2767713809, ST2767713810, G_ST2767713682, G_ST2767713774, ST2767713775, ST2767713776, G_ST2767715009, ST2767718362, ST2767722748, G_ST2767716799, ST2767716800, ST2767716801, ST2767716802, ST2767716803, ST2767716804, ST2767716805, ST2767716807, ST2767716808, ST2767716809, ST2767716810, ST2767716811, ST2767716812, G_ST2767712961, ST2767716764, ST2767716765, G_ST2767716758, ST2767716759, ST2767716763, ST2767716977, G_ST2767714592, ST2767714593, ST2767716757, ST2767716758, ST2767716761, ST2767716762, ST2767721902, G_ST2767718362, G_ST2767713575, ST2767717919, G_ST2767716806, ST2767721911, ST2767716760, ST2767716766, ST2767714592, G_ST2767719135, G_ST2767719134, ST2767719135, G_ST2767715207, ST2767719134, ST2767715098, ST2767717451, ST2767714073, G_ST2767713931, ST2767717553, ST2767717554, ST2767720819, ST2767721917, ST2767722105, ST2767722107

Subsystem: Oxidative Phosphorylation